Glycerolipid metabolism in Saccharomyces cerevisiae S288C
Subsystem of Saccharomyces cerevisiae S288c (matthiaskoenig/cy3sbml), a genome-scale metabolic model of Saccharomyces cerevisiae S288C. It holds 5 reactions and 5 genes.
The model file names no subsystems; reactions are grouped by the subsystem or pathway that their identifiers have in BiGG, VMH, KEGG or MetaCyc, so a group may be only a fragment of its pathway.

1. R alcohol - dehydrogenase-glycerol-NADP, EC 1.1.1.2, 1.1.1.21, 1.1.1.372
   NADPH + H+ + D-Glyceraldehyde → Glycerol + NADP+  (cytosol)
   Genes: GRE3

2. R dihydroxyacetone - kinase, EC 2.7.1.29
   ATP + Dihydroxyacetone → H+ + ADP + Dihydroxyacetone phosphate  (cytosol)
   Genes: DAK1 or DAK2

3. R triglycerol - synthesis
   0.06 Dodecanoyl-CoA (n-C12:0CoA) + 0.02 Decanoyl-CoA (n-C10:0CoA) + 0.1 Tetradecanoyl-CoA (n-C14:0CoA) + 0.09 M Octadecynoyl CoA-n - C182CoA-C39H62N7O17P3S + 0.27 Palmitoyl-CoA (n-C16:0CoA) + 0.17 Hexadecenoyl-CoA (n-C16:1CoA) + 0.05 Stearoyl-CoA (n-C18:0CoA) + 0.24 Octadecenoyl-CoA (n-C18:1CoA) + 0.01 M 1 2 Diacylglycerol-yeast specific - → CoA + 0.01 M triglyceride-yeast specific -  (cytosol)

4. R glycerol 3 phosphate dehydrogenase-NAD- - mitochondrial, EC 1.1.1.8, 1.1.1.94
   NADH + Dihydroxyacetone phosphate + H+ → NAD+ + Glycerol 3-phosphate  (mitochondria)
   Genes: GPD2

5. R glycerol 3 phosphate dehydrogenase-FAD- - mitochondrial, EC 1.1.5.3, 1.1.99.5
   FAD + Glycerol 3-phosphate → FADH2 + Dihydroxyacetone phosphate  (mitochondria)
   Genes: GUT2